AGORA2 Streptococcus pneumoniae GA14798: Glutamate metabolism
Organism: Streptococcus pneumoniae GA14798
6 reactions and 5 genes.

reaction | equation | compartment | EC | gene rule | PMID
GLUR: glutamate racemase | D-Glutamate ⇌ L-glutamate | cytosol | 5.1.1.3 | 760778.3.1764.peg | -
ALATA_L: L-Alanine Transaminase | 2-Oxoglutarate + L-alanine ⇌ L-glutamate + Pyruvate | cytosol | 2.6.1.2 | 760778.3.1910.peg | -
GLNS: Glutamine Synthetase | ATP + L-glutamate + Ammonium → ADP + L-glutamine + H+ + phosphate | cytosol | 6.3.1.2 | 760778.3.493_18.peg | -
GLUOX: L-Glutamate:NADP+ oxidoreductase (transaminating) | 2 L-glutamate + NADP+ ⇌ 2-Oxoglutarate + L-glutamine + H+ + NADPH | cytosol | 1.4.1.13 | SPAR37_RS10205 and unknown gene | -
GLUDy: glutamate dehydrogenase (NADP) | L-glutamate + H2O + NADP+ ⇌ 2-Oxoglutarate + H+ + NADPH + Ammonium | cytosol | 1.4.1.4 | 760778.3.1157_8.peg | -
P5CD: 1-pyrroline-5-carboxylate dehydrogenase | 1-Pyrroline-5-carboxylate + 2 H2O + NAD+ → L-glutamate + H+ + NADH | cytosol | 1.5.1.12 | - | -